One subsystem of KBase model GCF_000935025.1, a genome-scale metabolic model of Sphingomonas hengshuiensis: 3 reactions and 9 genes.
The model file names no subsystems; reactions are grouped by the subsystem or pathway that their identifiers have in BiGG, VMH, KEGG or MetaCyc, so a group may be only a fragment of its pathway.

1. (R)-3-Hydroxybutanoate:NAD+ oxidoreductase, EC 1.1.1.30
   NAD + (R)-3-Hydroxybutanoate ⇌ NADH + H+ + Acetoacetate  (cytosol)
   Genes: TS85_RS14800 and TS85_RS02070 and TS85_RS23080

2. succinyl-CoA:acetoacetate CoA-transferase, EC 2.8.3.5
   Succinyl-CoA + Acetoacetate ⇌ Succinate + Acetoacetyl-CoA  (cytosol)
   Genes: TS85_RS03000 or TS85_RS02990

3. (S)-3-hydroxy-3-methylglutaryl-CoA acetoacetate-lyase (acetyl-CoA-forming), EC 4.1.3.4
   HMG-CoA ⇌ Acetyl-CoA + Acetoacetate  (cytosol)
   Genes: TS85_RS14850 and TS85_RS13830 and TS85_RS23125 and TS85_RS23120

Genes: TS85_RS03000, TS85_RS02990, TS85_RS14800, TS85_RS02070, TS85_RS23080, TS85_RS14850, TS85_RS13830, TS85_RS23125, TS85_RS23120

Subsystem: Synthesis and degradation of ketone bodies